One subsystem of C_saccharolyticum (behzadk/ParaGEM), a genome-scale metabolic model of an organism or community that the file does not name: 69 reactions and 2 genes.
The model file names no subsystems; reactions are grouped by the subsystem or pathway that their identifiers have in BiGG, VMH, KEGG or MetaCyc, so a group may be only a fragment of its pathway.

1. 5-Dehydro-D-gluconate transport via diffusion (extracellular to periplasm)
   5-Dehydro-D-gluconate [extracellular space] <-> 5-Dehydro-D-gluconate [periplasm]

2. 4-aminobutyrate transport via diffusion (extracellular to periplasm)
   4-Aminobutanoate [extracellular space] <-> 4-Aminobutanoate [periplasm]

3. N-Acetyl-D-glucosamine transport via diffusion (extracellular to periplasm)
   N-Acetyl-D-glucosamine [extracellular space] <-> N-Acetyl-D-glucosamine [periplasm]

4. N-acetylmuramate transport via diffusion (extracellular to periplasm)
   N-Acetylmuramate [extracellular space] -> N-Acetylmuramate [periplasm]

5. Acetate transport via diffusion (extracellular to periplasm)
   Acetate [extracellular space] <-> Acetate [periplasm]
   Genes: ADL05984_1

6. Adenine transport via diffusion (extracellular to periplasm)
   Adenine [extracellular space] <-> Adenine [periplasm]

7. GlcNAc-anhMurNAc transport via diffusion (extracellular to periplasm)
   N-Acetyl-D-glucosamine(anhydrous)N-Acetylmuramic acid [extracellular space] <-> N-Acetyl-D-glucosamine(anhydrous)N-Acetylmuramic acid [periplasm]

8. L-arginine transport via diffusion (extracellular to periplasm)
   L-Arginine [extracellular space] <-> L-Arginine [periplasm]

9. Arsenite transport via diffusion (extracellular to periplasm)
   Arsenite [extracellular space] <-> Arsenite [periplasm]

10. Butyrate transport via diffusion (extracellular to periplasm)
   Butyrate (n-C4:0) [extracellular space] <-> Butyrate (n-C4:0) [periplasm]
   Genes: ADL05984_1

11. Calcium (Ca+2) transport via diffusion (extracellular to periplasm), EC 3.6.3.8
   Calcium [extracellular space] <-> Calcium [periplasm]
   Genes: ADL05984_1

12. Cadmium (Cd+2) transport via diffusion (extracellular to periplasm)
   Cadmium [extracellular space] <-> Cadmium [periplasm]
   Genes: ADL05984_1

13. Chloride (Cl-1) transport via diffusion (extracellular to periplasm)
   Chloride [extracellular space] <-> Chloride [periplasm]
   Genes: ADL05984_1

14. CO2 transport via diffusion (extracellular to periplasm)
   CO2 [extracellular space] <-> CO2 [periplasm]
   Genes: ADL05984_1

15. Cobalt (Co+2) transport via diffusion (extracellular to periplasm)
   Co2+ [extracellular space] <-> Co2+ [periplasm]
   Genes: ADL05984_1

16. Copper (Cu+2) transport via diffusion (extracellular to periplasm)
   Cu2+ [extracellular space] <-> Cu2+ [periplasm]
   Genes: ADL05984_1

17. D-Alanine transport via diffusion (extracellular to periplasm)
   D-Alanine [extracellular space] <-> D-Alanine [periplasm]

18. D-arabinose transport via diffusion (extracellular to periplasm)
   D Arabinose [extracellular space] <-> D Arabinose [periplasm]
   Genes: ADL03078_1

19. Decanoate transport via diffusion (extracellular to periplasm)
   Decanoate (n-C10:0) [extracellular space] <-> Decanoate (n-C10:0) [periplasm]

20. DTMP transport via diffusion (extracellular to periplasm)
   DTMP [extracellular space] <-> DTMP [periplasm]

21. Ethanol transport via diffusion (extracellular to periplasm)
   Ethanol [extracellular space] <-> Ethanol [periplasm]
   Genes: ADL05984_1

22. Iron (II) transport via diffusion (extracellular to periplasm)
   Fe2+ [extracellular space] <-> Fe2+ [periplasm]
   Genes: ADL05984_1

23. Iron (III) transport via diffusion (extracellular to periplasm)
   Fe3+ [extracellular space] <-> Fe3+ [periplasm]
   Genes: ADL05984_1

24. Fructoselysine transporter via diffusion (extracellular)
   Fructoselysine [extracellular space] <-> Fructoselysine [periplasm]

25. D-galactose transport via diffusion (extracellular to periplasm)
   D-Galactose [extracellular space] <-> D-Galactose [periplasm]

26. D-galacturonate transport via diffusion (extracellular to periplasm)
   D-Galacturonate [extracellular space] <-> D-Galacturonate [periplasm]
   Genes: ADL05984_1

27. D-gluconate transport via diffusion (extracellular to periplasm)
   D-Gluconate [extracellular space] <-> D-Gluconate [periplasm]

28. Glucose transport via diffusion (extracellular to periplasm)
   D-Glucose [extracellular space] <-> D-Glucose [periplasm]

29. D-glucuronat transport via diffusion (extracellular to periplasm)
   D-Glucuronate [extracellular space] <-> D-Glucuronate [periplasm]
   Genes: ADL05984_1

30. Glycerol transport via diffusion (extracellular to periplasm)
   Glycerol [extracellular space] <-> Glycerol [periplasm]
   Genes: ADL05984_1

31. H2O transport via diffusion (extracellular to periplasm)
   H2O [extracellular space] <-> H2O [periplasm]
   Genes: ADL05984_1 (can also be spontaneous)

32. Hydrogen transport via diffusion (extracellular to periplasm)
   H2 [extracellular space] <-> H2 [periplasm]
   Genes: ADL05984_1

33. L-histidine transport via diffusion (extracellular to periplasm)
   L-Histidine [extracellular space] <-> L-Histidine [periplasm]

34. Proton transport via diffusion (extracellular to periplasm)
   H+ [extracellular space] <-> H+ [periplasm]
   Genes: ADL05984_1

35. Hypoxanthine transport via diffusion (extracellular to periplasm)
   Hypoxanthine [extracellular space] <-> Hypoxanthine [periplasm]
   Genes: ADL05984_1

36. L-idonate transport via diffusion (extracellular to periplasm)
   L-Idonate [extracellular space] <-> L-Idonate [periplasm]

37. L-isoleucine transport via diffusion (extracellular to periplasm)
   L-Isoleucine [extracellular space] <-> L-Isoleucine [periplasm]
   Genes: ADL05984_1

38. Potassium transport via diffusion (extracellular to periplasm)
   Potassium [extracellular space] <-> Potassium [periplasm]
   Genes: ADL05984_1

39. L-leucine transport via diffusion (extracellular to periplasm)
   L-Leucine [extracellular space] <-> L-Leucine [periplasm]
   Genes: ADL05984_1

40. Lipoate transport via diffusion (extracellular to periplasm)
   Lipoate [extracellular space] <-> Lipoate [periplasm]

41. L-lysine transport via diffusion (extracellular to periplasm)
   L-Lysine [extracellular space] <-> L-Lysine [periplasm]
   Genes: ADL05984_1

42. Melibiose transport via diffusion (extracellular to periplasm)
   Melibiose [extracellular space] <-> Melibiose [periplasm]

43. Methanol transport via diffusion (extracellular to periplasm)
   Methanol [extracellular space] <-> Methanol [periplasm]
   Genes: ADL05984_1

44. L-methionine S-oxide diffusion (extracellular)
   L-Methionine Sulfoxide [extracellular space] <-> L-Methionine Sulfoxide [periplasm]

45. L-methionine R-oxide diffusion (extracellular)
   L-methionine-R-sulfoxide [extracellular space] <-> L-methionine-R-sulfoxide [periplasm]

46. Magnesium (Mg+2) transport via diffusion (extracellular to periplasm)
   Magnesium [extracellular space] <-> Magnesium [periplasm]
   Genes: ADL05984_1

47. Manganese (Mn+2) transport via diffusion (extracellular to periplasm)
   Mn2+ [extracellular space] <-> Mn2+ [periplasm]
   Genes: ADL05984_1

48. Sodium transport via diffusion (extracellular to periplasm)
   Sodium [extracellular space] <-> Sodium [periplasm]
   Genes: ADL05984_1

49. Ammonia transport via diffusion (extracellular to periplasm)
   Ammonium [extracellular space] <-> Ammonium [periplasm]
   Genes: ADL05984_1 (can also be spontaneous)

50. Nickel transport via diffusion (extracellular to periplasm)
   Nickel [extracellular space] <-> Nickel [periplasm]
   Genes: ADL05984_1

51. Nitrite transport via diffusion (extracellular to periplasm)
   Nitrite [extracellular space] <-> Nitrite [periplasm]
   Genes: ADL05984_1

52. Nitrate transport via diffusion (extracellular to periplasm)
   Nitrate [extracellular space] <-> Nitrate [periplasm]
   Genes: ADL05984_1

53. Octanoate transport via diffusion (extracellular to periplasm)
   Octanoate (n-C8:0) [extracellular space] <-> Octanoate (n-C8:0) [periplasm]

54. Phosphate transport via diffusion (extracellular to periplasm)
   Phosphate [extracellular space] <-> Phosphate [periplasm]
   Genes: ADL05984_1

55. Propionate transport via diffusion
   Propionate (n-C3:0) [extracellular space] <-> Propionate (n-C3:0) [periplasm]
   Genes: ADL05984_1

56. L-proline transport via diffusion (extracellular to periplasm)
   L-Proline [extracellular space] <-> L-Proline [periplasm]

57. Psicoselysine transporter via diffusion (extracellular)
   Psicoselysine [extracellular space] <-> Psicoselysine [periplasm]

58. Putrescine transport via diffusion (extracellular to periplasm)
   Putrescine [extracellular space] <-> Putrescine [periplasm]

59. Pyruvate transport via diffusion (extracellular to periplasm)
   Pyruvate [extracellular space] <-> Pyruvate [periplasm]
   Genes: ADL05984_1

60. Raffinose transport transport via diffusion extracellular to periplasm
   Raffinose [extracellular space] <-> Raffinose [periplasm]
   Genes: ADL03078_1

61. Ribose transport via diffusion (extracellular to periplasm)
   D-Ribose [extracellular space] <-> D-Ribose [periplasm]

62. Salicin transport transport via diffusion extracellular to periplasm
   Salicin [extracellular space] <-> Salicin [periplasm]
   Genes: ADL03078_1

63. Sulfate transport via diffusion (extracellular to periplasm)
   Sulfate [extracellular space] <-> Sulfate [periplasm]
   Genes: ADL05984_1

64. Uracil transport via diffusion (extracellular to periplasm)
   Uracil [extracellular space] <-> Uracil [periplasm]

65. L-valine transport via diffusion (extracellular to periplasm)
   L-Valine [extracellular space] <-> L-Valine [periplasm]
   Genes: ADL05984_1

66. Xanthine transport via diffusion (extracellular to periplasm)
   Xanthine [extracellular space] <-> Xanthine [periplasm]

67. D-xylose transport via diffusion (extracellular to periplasm)
   D-Xylose [extracellular space] <-> D-Xylose [periplasm]

68. L-xylulose transport via diffusion (extracellular to periplasm)
   L-Xylulose [extracellular space] <-> L-Xylulose [periplasm]

69. Zinc (Zn+2) transport via diffusion (extracellular to periplasm)
   Zinc [extracellular space] <-> Zinc [periplasm]
   Genes: ADL05984_1

Subsystem: Transport, Outer Membrane Porin